Mus musculus (SchroederLabWSU/ecMMU1868-TPS): Bile acid synthesis (part 1 of 4)
Organism: Mus musculus
469 reactions and 75 genes.

- Lithocholate + H+ + NADPH + Oxygen + 0.13059 prot_D3Z707 → 3-dehydro-Lithocholate + 2 H2O + NADP+ in the cytoplasm. 3-dehydro-lithocholic acid formation, encoded by Cyp3a25.
- Lithocholate + H+ + NADPH + Oxygen + 0.526455 prot_Q3UW87 → 3-dehydro-Lithocholate + 2 H2O + NADP+ in the cytoplasm. 3-dehydro-lithocholic acid formation, encoded by Cyp3a13.
- Lithocholate + H+ + NADPH + Oxygen + 0.357375 prot_Q2KHL4 → 3-dehydro-Lithocholate + 2 H2O + NADP+ in the cytoplasm. 3-dehydro-lithocholic acid formation, encoded by Cyp3a16.
- Lithocholate + H+ + NADPH + Oxygen + 3.34191 prot_Q9EQW4 → 3-dehydro-Lithocholate + 2 H2O + NADP+ in the cytoplasm. 3-dehydro-lithocholic acid formation, encoded by Cyp3a44.
- Lithocholate + H+ + NADPH + Oxygen + 0.304686 prot_Q3UEN8 → 3-dehydro-Lithocholate + 2 H2O + NADP+ in the cytoplasm. 3-dehydro-lithocholic acid formation, encoded by Cyp3a11.
- Lithocholate + H+ + NADPH + Oxygen + 0.228801 prot_A0A0G2JE14 → 3-dehydro-Lithocholate + 2 H2O + NADP+ in the cytoplasm. 3-dehydro-lithocholic acid formation, encoded by Cyp3a59.
- Lithocholate + H+ + NADPH + Oxygen + 1.23229 prot_D3YYZ0 → 3-dehydro-Lithocholate + 2 H2O + NADP+ in the cytoplasm. 3-dehydro-lithocholic acid formation, encoded by Cyp3a57.
- Lithocholate + H+ + NADPH + Oxygen + 0.224103 prot_Q9JMA7 → 3-dehydro-Lithocholate + 2 H2O + NADP+ in the cytoplasm. 3-dehydro-lithocholic acid formation, encoded by Cyp3a41b.
- H+ + NADPH + 5.75463 prot_Q8VCX1 + 7Alpha-Hydroxycholest-4-En-3-One → NADP+ + 7Alpha-Hydroxy-5Beta-Cholestan-3-One in the cytoplasm. Aldo-keto reductase family 1, member D1 (delta 4-3-ketosteroid-5-beta-reductase) (EC 1.3.99.6), encoded by Akr1d1.
- H+ + NADH + 631.944 prot_A0A1Y7VNR7 + 7Alpha-Hydroxy-5Beta-Cholestan-3-One → NAD+ + 5Beta-Cholestane-3Alpha,7Alpha-Diol in the cytoplasm. Aldo-keto reductase family 1, member C4 (chlordecone reductase; 3-alpha hydroxysteroid dehydrogenase, type I; dihydrodiol dehydrogenase 4) (EC 1.1.1.50), encoded by Akr1c6.
- H+ + NADPH + Oxygen + 2.73962 prot_Q99LX3 + 5Beta-Cholestane-3Alpha,7Alpha-Diol → H2O + NADP+ + 5Beta-Cholestane-3Alpha,7Alpha,26-Triol in the cytoplasm. Cholestanetriol 26-Monooxygenase, encoded by Cyp27a1.
- NAD+ + 0.149607 prot_E0CXV3 + 5Beta-Cholestane-3Alpha,7Alpha,26-Triol → H+ + NADH + 3Alpha,7Alpha-Dihydroxy-5Beta-Cholestan-26-Al in the cytoplasm. Alcohol dehydrogenase Bile acid biosynthesis EC:1.1.1.1, encoded by Adh1.
- H+ + NADH + 0.912804 prot_standard + 3Alpha,7Alpha-Dihydroxy-5Beta-Cholestan-26-Al → 5Beta-Cholestane-3Alpha,7Alpha,27-Triol + NAD+ in the cytoplasm. RE1804 (reversible), no gene assigned.
- 5Beta-Cholestane-3Alpha,7Alpha,27-Triol + NAD+ + 0.912804 prot_standard → H+ + NADH + 3Alpha,7Alpha-Dihydroxy-5Beta-Cholestan-26-Al in the cytoplasm. RE1804, no gene assigned.
- H2O + NADP+ + 0.912804 prot_standard + 3Alpha,7Alpha-Dihydroxy-5Beta-Cholestan-26-Al → 3Alpha,7Alpha-Dihydroxy-5Beta-Cholestanate + 2 H+ + NADPH in the cytoplasm. RE1807, no gene assigned.
- ATP + CoA + 3Alpha,7Alpha-Dihydroxy-5Beta-Cholestanate + 0.912804 prot_standard → AMP + 3Alpha,7Alpha-Dihydroxy-5Beta-Cholestanoyl Coenzyme A + Diphosphate in the cytoplasm. Activation of Bile Acid, 3A, 7A-Dihydroxycoprostanic Acid, no gene assigned.
- CoA + 3Alpha,7Alpha-Dihydroxy-5Beta-Cholestanoyl Coenzyme A + Oxygen + 0.912804 prot_standard → Chenodeoxycholoyl Coenzyme A + H2O + Propanoyl Coenzyme A in the cytoplasm. Propionyl Coenzyme A C2-Trimethyltridecanoyltransferase, no gene assigned.
- Chenodeoxycholoyl Coenzyme A + H2O + 4.74242 prot_B2RTE4 → Chenodeoxycholate + CoA + H+ in the cytoplasm. Palmitoyl Coenzyme A Hydrolase (EC 3.1.2.27), encoded by Acot6.
- Chenodeoxycholate + H+ + NADPH + Oxygen + 0.13059 prot_D3Z707 → 3-Dehydrochenodeoxychollyc acid; 7oxo-3alpha-hydroxy-5beta-cholan-24-oic acid + 2 H2O + NADP+ in the cytoplasm. 3-dehydro-chenodehydroxycholic acid formation, encoded by Cyp3a25.
- Chenodeoxycholate + H+ + NADPH + Oxygen + 0.526455 prot_Q3UW87 → 3-Dehydrochenodeoxychollyc acid; 7oxo-3alpha-hydroxy-5beta-cholan-24-oic acid + 2 H2O + NADP+ in the cytoplasm. 3-dehydro-chenodehydroxycholic acid formation, encoded by Cyp3a13.
- Chenodeoxycholate + H+ + NADPH + Oxygen + 0.357375 prot_Q2KHL4 → 3-Dehydrochenodeoxychollyc acid; 7oxo-3alpha-hydroxy-5beta-cholan-24-oic acid + 2 H2O + NADP+ in the cytoplasm. 3-dehydro-chenodehydroxycholic acid formation, encoded by Cyp3a16.
- Chenodeoxycholate + H+ + NADPH + Oxygen + 3.18895 prot_Q9EQW4 → 3-Dehydrochenodeoxychollyc acid; 7oxo-3alpha-hydroxy-5beta-cholan-24-oic acid + 2 H2O + NADP+ in the cytoplasm. 3-dehydro-chenodehydroxycholic acid formation, encoded by Cyp3a44.
- Chenodeoxycholate + H+ + NADPH + Oxygen + 0.304686 prot_Q3UEN8 → 3-Dehydrochenodeoxychollyc acid; 7oxo-3alpha-hydroxy-5beta-cholan-24-oic acid + 2 H2O + NADP+ in the cytoplasm. 3-dehydro-chenodehydroxycholic acid formation, encoded by Cyp3a11.
- Chenodeoxycholate + H+ + NADPH + Oxygen + 0.228801 prot_A0A0G2JE14 → 3-Dehydrochenodeoxychollyc acid; 7oxo-3alpha-hydroxy-5beta-cholan-24-oic acid + 2 H2O + NADP+ in the cytoplasm. 3-dehydro-chenodehydroxycholic acid formation, encoded by Cyp3a59.
- Chenodeoxycholate + H+ + NADPH + Oxygen + 1.23229 prot_D3YYZ0 → 3-Dehydrochenodeoxychollyc acid; 7oxo-3alpha-hydroxy-5beta-cholan-24-oic acid + 2 H2O + NADP+ in the cytoplasm. 3-dehydro-chenodehydroxycholic acid formation, encoded by Cyp3a57.
- Chenodeoxycholate + H+ + NADPH + Oxygen + 0.224103 prot_Q9JMA7 → 3-Dehydrochenodeoxychollyc acid; 7oxo-3alpha-hydroxy-5beta-cholan-24-oic acid + 2 H2O + NADP+ in the cytoplasm. 3-dehydro-chenodehydroxycholic acid formation, encoded by Cyp3a41b.
- Chenodeoxycholate + H+ + NADPH + Oxygen + 0.912804 prot_standard → 7-Ketolithocholate + 2 H2O + NADP+ in the cytoplasm. Formation of 7-Ketolithocholate, no gene assigned.
- 7-Ketolithocholate + H+ + NADPH + 0.912804 prot_standard → Ursodeoxycholate + NADP+ in the cytoplasm. Formation of Ursodeoxycholate, no gene assigned.
- Ursodeoxycholate + 3'-Phosphoadenylyl Sulfate + 4.61292 prot_P52843 → H+ + Adenosine 3,5-Bismonophosphate + Ursodeoxycholic acid 3-sulfate in the cytoplasm. Ursodeoxycholic acid sulfotransferase, encoded by Sult2a1.
- Ursodeoxycholate + 3'-Phosphoadenylyl Sulfate + 116.612 prot_V9GWV0 → H+ + Adenosine 3,5-Bismonophosphate + Ursodeoxycholic acid 3-sulfate in the cytoplasm. Ursodeoxycholic acid sulfotransferase, encoded by Sult2a6.
- Ursodeoxycholate + 3'-Phosphoadenylyl Sulfate + 5.94536 prot_D3Z6M7 → H+ + Adenosine 3,5-Bismonophosphate + Ursodeoxycholic acid 3-sulfate in the cytoplasm. Ursodeoxycholic acid sulfotransferase, encoded by Sult2a5.
- Ursodeoxycholate + 3'-Phosphoadenylyl Sulfate + 10.3089 prot_D3Z1W5 → H+ + Adenosine 3,5-Bismonophosphate + Ursodeoxycholic acid 3-sulfate in the cytoplasm. Ursodeoxycholic acid sulfotransferase, encoded by Sult2a3.
- Ursodeoxycholate + 3'-Phosphoadenylyl Sulfate + 5.94536 prot_D3Z6M7 → H+ + Adenosine 3,5-Bismonophosphate + Ursodeoxycholic acid 3-sulfate in the cytoplasm. Ursodeoxycholic acid sulfotransferase, encoded by Sult2a4.
- Ursodeoxycholate + ATP + CoA + 0.912804 prot_standard → AMP + Diphosphate + Ursodeoxycholyl Coenzyme A in the cytoplasm. Formation of Ursodeoxycholyl Coa, no gene assigned.
- 0.145091 prot_Q91X34 + Taurine + Ursodeoxycholyl Coenzyme A → Tauroursodeoxycholate + CoA in the cytoplasm. Formation of Tauroursodeoxycholate, encoded by Baat.
- Tauroursodeoxycholate [cytoplasm] + ATP [cytoplasm] + H2O [cytoplasm] + 710.69 prot_Q9JL39 [cytoplasm] → Tauroursodeoxycholate [extracellular] + ADP [cytoplasm] + H+ [cytoplasm] + Orthophosphate [cytoplasm]. Transport of Bile Acid, Tauroursodeoxycholate, Active Transport, encoded by Abcb11.
- Tauroursodeoxycholate [cytoplasm] + ATP [cytoplasm] + H2O [cytoplasm] + 2.02584 prot_Q9CVX4 [cytoplasm] → Tauroursodeoxycholate [extracellular] + ADP [cytoplasm] + H+ [cytoplasm] + Orthophosphate [cytoplasm]. Transport of Bile Acid, Tauroursodeoxycholate, Active Transport, encoded by Abcc3.
- Tauroursodeoxycholate + 3'-Phosphoadenylyl Sulfate + 4.61292 prot_P52843 → H+ + Adenosine 3,5-Bismonophosphate + Tauroursodeoxycholic acid 3-sulfate in the cytoplasm. Tauroursodeoxycholic acid sulfotransferase, encoded by Sult2a1.
- Tauroursodeoxycholate + 3'-Phosphoadenylyl Sulfate + 116.612 prot_V9GWV0 → H+ + Adenosine 3,5-Bismonophosphate + Tauroursodeoxycholic acid 3-sulfate in the cytoplasm. Tauroursodeoxycholic acid sulfotransferase, encoded by Sult2a6.
- Tauroursodeoxycholate + 3'-Phosphoadenylyl Sulfate + 5.94536 prot_D3Z6M7 → H+ + Adenosine 3,5-Bismonophosphate + Tauroursodeoxycholic acid 3-sulfate in the cytoplasm. Tauroursodeoxycholic acid sulfotransferase, encoded by Sult2a5.
- Tauroursodeoxycholate + 3'-Phosphoadenylyl Sulfate + 10.3089 prot_D3Z1W5 → H+ + Adenosine 3,5-Bismonophosphate + Tauroursodeoxycholic acid 3-sulfate in the cytoplasm. Tauroursodeoxycholic acid sulfotransferase, encoded by Sult2a3.
- Tauroursodeoxycholate + 3'-Phosphoadenylyl Sulfate + 5.94536 prot_D3Z6M7 → H+ + Adenosine 3,5-Bismonophosphate + Tauroursodeoxycholic acid 3-sulfate in the cytoplasm. Tauroursodeoxycholic acid sulfotransferase, encoded by Sult2a4.
- Glycine + 0.145091 prot_Q91X34 + Ursodeoxycholyl Coenzyme A → Glycoursodeoxycholate + CoA in the cytoplasm. Formation of Glycoursodeoxycholate, encoded by Baat.
- Glycoursodeoxycholate + 3'-Phosphoadenylyl Sulfate + 4.61292 prot_P52843 → Glycoursodeoxycholic acid 3-sulfate + H+ + Adenosine 3,5-Bismonophosphate in the cytoplasm. Glycoursodeoxycholic acid sulfotransferase, encoded by Sult2a1.
- Glycoursodeoxycholate + 3'-Phosphoadenylyl Sulfate + 116.612 prot_V9GWV0 → Glycoursodeoxycholic acid 3-sulfate + H+ + Adenosine 3,5-Bismonophosphate in the cytoplasm. Glycoursodeoxycholic acid sulfotransferase, encoded by Sult2a6.
- Glycoursodeoxycholate + 3'-Phosphoadenylyl Sulfate + 5.94536 prot_D3Z6M7 → Glycoursodeoxycholic acid 3-sulfate + H+ + Adenosine 3,5-Bismonophosphate in the cytoplasm. Glycoursodeoxycholic acid sulfotransferase, encoded by Sult2a5.
- Glycoursodeoxycholate + 3'-Phosphoadenylyl Sulfate + 10.3089 prot_D3Z1W5 → Glycoursodeoxycholic acid 3-sulfate + H+ + Adenosine 3,5-Bismonophosphate in the cytoplasm. Glycoursodeoxycholic acid sulfotransferase, encoded by Sult2a3.
- Glycoursodeoxycholate + 3'-Phosphoadenylyl Sulfate + 5.94536 prot_D3Z6M7 → Glycoursodeoxycholic acid 3-sulfate + H+ + Adenosine 3,5-Bismonophosphate in the cytoplasm. Glycoursodeoxycholic acid sulfotransferase, encoded by Sult2a4.
- Glycoursodeoxycholate [cytoplasm] + ATP [cytoplasm] + H2O [cytoplasm] + 617.178 prot_Q9JL39 [cytoplasm] → Glycoursodeoxycholate [extracellular] + ADP [cytoplasm] + H+ [cytoplasm] + Orthophosphate [cytoplasm]. Transport of Bile Acid, Glycoursodeoxycholate, Active Transport, encoded by Abcb11.
- Glycoursodeoxycholate [cytoplasm] + ATP [cytoplasm] + H2O [cytoplasm] + 2.3243 prot_Q9CVX4 [cytoplasm] → Glycoursodeoxycholate [extracellular] + ADP [cytoplasm] + H+ [cytoplasm] + Orthophosphate [cytoplasm]. Transport of Bile Acid, Glycoursodeoxycholate, Active Transport, encoded by Abcc3.
- Chenodeoxycholate + 0.0116948 prot_P70691 + Uridine-5'-Diphosphate-Glucuronate → Chenodeoxycholic acid-24glucuronide, CDCA-24G + Uridine Diphosphate in the cytoplasm. UDP-Glucuronosyltransferase (UGT) cytosolic (chenodeoxycholic acid), encoded by Ugt1a2.
- Chenodeoxycholate + 0.0116328 prot_Q80X89 + Uridine-5'-Diphosphate-Glucuronate → Chenodeoxycholic acid-24glucuronide, CDCA-24G + Uridine Diphosphate in the cytoplasm. UDP-Glucuronosyltransferase (UGT) cytosolic (chenodeoxycholic acid), encoded by Ugt2a1.
- Chenodeoxycholate + 0.0118566 prot_Q8BWQ1 + Uridine-5'-Diphosphate-Glucuronate → Chenodeoxycholic acid-24glucuronide, CDCA-24G + Uridine Diphosphate in the cytoplasm. UDP-Glucuronosyltransferase (UGT) cytosolic (chenodeoxycholic acid), encoded by Ugt2a3.
- Chenodeoxycholate + 0.0117464 prot_Q3UEI8 + Uridine-5'-Diphosphate-Glucuronate → Chenodeoxycholic acid-3glucuronide, CDCA-3G + Uridine Diphosphate in the cytoplasm. UDP-Glucuronosyltransferase (UGT) cytosolic (chenodeoxycholic acid), encoded by Ugt2b35.
- Chenodeoxycholate + 0.0113713 prot_B7ZP03 + Uridine-5'-Diphosphate-Glucuronate → Chenodeoxycholic acid-3glucuronide, CDCA-3G + Uridine Diphosphate in the cytoplasm. UDP-Glucuronosyltransferase (UGT) cytosolic (chenodeoxycholic acid), encoded by Ugt2b36.
- Chenodeoxycholate + 0.0116328 prot_Q80X89 + Uridine-5'-Diphosphate-Glucuronate → Chenodeoxycholic acid-3glucuronide, CDCA-3G + Uridine Diphosphate in the cytoplasm. UDP-Glucuronosyltransferase (UGT) cytosolic (chenodeoxycholic acid), encoded by Ugt2a1.
- Chenodeoxycholate + 0.0118566 prot_Q8BWQ1 + Uridine-5'-Diphosphate-Glucuronate → Chenodeoxycholic acid-3glucuronide, CDCA-3G + Uridine Diphosphate in the cytoplasm. UDP-Glucuronosyltransferase (UGT) cytosolic (chenodeoxycholic acid), encoded by Ugt2a3.
- Chenodeoxycholate + H+ + NADPH + Oxygen + 0.13059 prot_D3Z707 → H2O + Hyocholic acid; gamma-Muricholate + NADP+ in the cytoplasm. Chenodeoxycholic acid 6alpha-hydroxylase, encoded by Cyp3a25.
- Hyocholic acid; gamma-Muricholate + 0.0117464 prot_Q3UEI8 + Uridine-5'-Diphosphate-Glucuronate → Hyocholic acid-24glucuronide, HCA-24G + Uridine Diphosphate in the cytoplasm. UDP-Glucuronosyltransferase (UGT) cytosolic (hyocholic acid), encoded by Ugt2b35.
- Hyocholic acid; gamma-Muricholate + 0.0113713 prot_B7ZP03 + Uridine-5'-Diphosphate-Glucuronate → Hyocholic acid-24glucuronide, HCA-24G + Uridine Diphosphate in the cytoplasm. UDP-Glucuronosyltransferase (UGT) cytosolic (hyocholic acid), encoded by Ugt2b36.
- Hyocholic acid; gamma-Muricholate + 0.0116328 prot_Q80X89 + Uridine-5'-Diphosphate-Glucuronate → Hyocholic acid-24glucuronide, HCA-24G + Uridine Diphosphate in the cytoplasm. UDP-Glucuronosyltransferase (UGT) cytosolic (hyocholic acid), encoded by Ugt2a1.
- Hyocholic acid; gamma-Muricholate + 0.0118566 prot_Q8BWQ1 + Uridine-5'-Diphosphate-Glucuronate → Hyocholic acid-24glucuronide, HCA-24G + Uridine Diphosphate in the cytoplasm. UDP-Glucuronosyltransferase (UGT) cytosolic (hyocholic acid), encoded by Ugt2a3.
- Hyocholic acid; gamma-Muricholate + 0.0118198 prot_Q91WH2 + Uridine-5'-Diphosphate-Glucuronate → Hyocholic acid-6glucuronide, HCA-6G + Uridine Diphosphate in the cytoplasm. UDP-Glucuronosyltransferase (UGT) cytosolic (hyocholic acid), encoded by Ugt2b38.
- Hyocholic acid; gamma-Muricholate + 0.00972736 prot_E9PZ30 + Uridine-5'-Diphosphate-Glucuronate → Hyocholic acid-6glucuronide, HCA-6G + Uridine Diphosphate in the cytoplasm. UDP-Glucuronosyltransferase (UGT) cytosolic (hyocholic acid), encoded by Ugt2b34.
- Hyocholic acid; gamma-Muricholate + 0.0117978 prot_Q8VCN3 + Uridine-5'-Diphosphate-Glucuronate → Hyocholic acid-6glucuronide, HCA-6G + Uridine Diphosphate in the cytoplasm. UDP-Glucuronosyltransferase (UGT) cytosolic (hyocholic acid), encoded by Ugt2b37.
- Hyocholic acid; gamma-Muricholate + 0.0118091 prot_Q8K169 + Uridine-5'-Diphosphate-Glucuronate → Hyocholic acid-6glucuronide, HCA-6G + Uridine Diphosphate in the cytoplasm. UDP-Glucuronosyltransferase (UGT) cytosolic (hyocholic acid), encoded by Ugt2b5.
- Hyocholic acid; gamma-Muricholate + 0.0113713 prot_B7ZP03 + Uridine-5'-Diphosphate-Glucuronate → Hyocholic acid-6glucuronide, HCA-6G + Uridine Diphosphate in the cytoplasm. UDP-Glucuronosyltransferase (UGT) cytosolic (hyocholic acid), encoded by Ugt2b36.
- Hyocholic acid; gamma-Muricholate + 0.0117464 prot_Q3UEI8 + Uridine-5'-Diphosphate-Glucuronate → Hyocholic acid-6glucuronide, HCA-6G + Uridine Diphosphate in the cytoplasm. UDP-Glucuronosyltransferase (UGT) cytosolic (hyocholic acid), encoded by Ugt2b35.
- Hyocholic acid; gamma-Muricholate + 0.01167 prot_Q8R084 + Uridine-5'-Diphosphate-Glucuronate → Hyocholic acid-6glucuronide, HCA-6G + Uridine Diphosphate in the cytoplasm. UDP-Glucuronosyltransferase (UGT) cytosolic (hyocholic acid), encoded by Ugt2b1.
- Chenodeoxycholate + H+ + NADPH + Oxygen + 0.526455 prot_Q3UW87 → H2O + Hyocholic acid; gamma-Muricholate + NADP+ in the cytoplasm. Chenodeoxycholic acid 6alpha-hydroxylase, encoded by Cyp3a13.
- Chenodeoxycholate + H+ + NADPH + Oxygen + 0.357375 prot_Q2KHL4 → H2O + Hyocholic acid; gamma-Muricholate + NADP+ in the cytoplasm. Chenodeoxycholic acid 6alpha-hydroxylase, encoded by Cyp3a16.
- Chenodeoxycholate + H+ + NADPH + Oxygen + 3.18895 prot_Q9EQW4 → H2O + Hyocholic acid; gamma-Muricholate + NADP+ in the cytoplasm. Chenodeoxycholic acid 6alpha-hydroxylase, encoded by Cyp3a44.
- Chenodeoxycholate + H+ + NADPH + Oxygen + 0.304686 prot_Q3UEN8 → H2O + Hyocholic acid; gamma-Muricholate + NADP+ in the cytoplasm. Chenodeoxycholic acid 6alpha-hydroxylase, encoded by Cyp3a11.
- Chenodeoxycholate + H+ + NADPH + Oxygen + 0.228801 prot_A0A0G2JE14 → H2O + Hyocholic acid; gamma-Muricholate + NADP+ in the cytoplasm. Chenodeoxycholic acid 6alpha-hydroxylase, encoded by Cyp3a59.
- Chenodeoxycholate + H+ + NADPH + Oxygen + 1.23229 prot_D3YYZ0 → H2O + Hyocholic acid; gamma-Muricholate + NADP+ in the cytoplasm. Chenodeoxycholic acid 6alpha-hydroxylase, encoded by Cyp3a57.
- Chenodeoxycholate + H+ + NADPH + Oxygen + 0.224103 prot_Q9JMA7 → H2O + Hyocholic acid; gamma-Muricholate + NADP+ in the cytoplasm. Chenodeoxycholic acid 6alpha-hydroxylase, encoded by Cyp3a41b.
- Chenodeoxycholate + ATP + CoA + 91.7931 prot_Q4LDG0 → AMP + Chenodeoxycholoyl Coenzyme A + Diphosphate in the cytoplasm. Chenodeoxycholate:CoA ligase (AMP-forming) Bile acid biosynthesis EC:6.2.1.7 (EC 6.2.1.3), encoded by Slc27a5.
- Chenodeoxycholoyl Coenzyme A + H2O + 3.82217 prot_A0A1Y7VMZ4 → Chenodeoxycholate + CoA + H+ in the cytoplasm. Palmitoyl Coenzyme A Hydrolase (EC 3.1.2.27), encoded by Acot3.
- Chenodeoxycholoyl Coenzyme A + H2O + 0.145091 prot_Q91X34 → Chenodeoxycholate + CoA + H+ in the cytoplasm. Palmitoyl Coenzyme A Hydrolase (EC 3.1.2.27), encoded by Baat.
- Chenodeoxycholoyl Coenzyme A + 0.145091 prot_Q91X34 + Taurine → CoA + Taurochenodeoxycholate in the cytoplasm. Bile Acid-CoA:Amino Acid N-Acyltransferase (EC 2.3.1.65), encoded by Baat.
- CoA + 0.145091 prot_Q91X34 + Taurochenodeoxycholate → Chenodeoxycholoyl Coenzyme A + Taurine in the cytoplasm. Bile Acid-CoA:Amino Acid N-Acyltransferase (reversible) (EC 2.3.1.65), encoded by Baat.
- Chenodeoxycholoyl Coenzyme A + Glycine + 0.145091 prot_Q91X34 → CoA + Glycochenodeoxycholate in the cytoplasm. Glycine N-choloyltransferase EC:2.3.1.65, encoded by Baat.
- Glycochenodeoxycholate + 3'-Phosphoadenylyl Sulfate + 4.61292 prot_P52843 → Glycochenodeoxycholic acid 3-sulfate + H+ + Adenosine 3,5-Bismonophosphate in the cytoplasm. Glycochenodeoxycholic acid sulfotransferase, encoded by Sult2a1.
- Glycochenodeoxycholate + 3'-Phosphoadenylyl Sulfate + 116.612 prot_V9GWV0 → Glycochenodeoxycholic acid 3-sulfate + H+ + Adenosine 3,5-Bismonophosphate in the cytoplasm. Glycochenodeoxycholic acid sulfotransferase, encoded by Sult2a6.
- Glycochenodeoxycholate + 3'-Phosphoadenylyl Sulfate + 5.94536 prot_D3Z6M7 → Glycochenodeoxycholic acid 3-sulfate + H+ + Adenosine 3,5-Bismonophosphate in the cytoplasm. Glycochenodeoxycholic acid sulfotransferase, encoded by Sult2a5.
- Glycochenodeoxycholate + 3'-Phosphoadenylyl Sulfate + 10.3089 prot_D3Z1W5 → Glycochenodeoxycholic acid 3-sulfate + H+ + Adenosine 3,5-Bismonophosphate in the cytoplasm. Glycochenodeoxycholic acid sulfotransferase, encoded by Sult2a3.
- Glycochenodeoxycholate + 3'-Phosphoadenylyl Sulfate + 5.94536 prot_D3Z6M7 → Glycochenodeoxycholic acid 3-sulfate + H+ + Adenosine 3,5-Bismonophosphate in the cytoplasm. Glycochenodeoxycholic acid sulfotransferase, encoded by Sult2a4.
- CoA + Glycochenodeoxycholate + 0.145091 prot_Q91X34 → Chenodeoxycholoyl Coenzyme A + Glycine in the cytoplasm. Glycine N-choloyltransferase EC:2.3.1.65 (reversible), encoded by Baat.
- Deoxycholate + Glycine + H+ + 0.912804 prot_standard → Glycodeoxycholic Acid + H2O in the cytoplasm. Glycodeoxycholate Amidohydrolase, no gene assigned.
- Glycodeoxycholic Acid + 3'-Phosphoadenylyl Sulfate + 4.61292 prot_P52843 → Glycodeoxycholic acid 3-sulfate + H+ + Adenosine 3,5-Bismonophosphate in the cytoplasm. Glycodeoxycholic acid sulfotransferase, encoded by Sult2a1.
- Glycodeoxycholic Acid + 3'-Phosphoadenylyl Sulfate + 116.612 prot_V9GWV0 → Glycodeoxycholic acid 3-sulfate + H+ + Adenosine 3,5-Bismonophosphate in the cytoplasm. Glycodeoxycholic acid sulfotransferase, encoded by Sult2a6.
- Glycodeoxycholic Acid + 3'-Phosphoadenylyl Sulfate + 4.49736 prot_D3Z6M7 → Glycodeoxycholic acid 3-sulfate + H+ + Adenosine 3,5-Bismonophosphate in the cytoplasm. Glycodeoxycholic acid sulfotransferase, encoded by Sult2a5.
- Glycodeoxycholic Acid + 3'-Phosphoadenylyl Sulfate + 10.3089 prot_D3Z1W5 → Glycodeoxycholic acid 3-sulfate + H+ + Adenosine 3,5-Bismonophosphate in the cytoplasm. Glycodeoxycholic acid sulfotransferase, encoded by Sult2a3.
- Glycodeoxycholic Acid + 3'-Phosphoadenylyl Sulfate + 4.49736 prot_D3Z6M7 → Glycodeoxycholic acid 3-sulfate + H+ + Adenosine 3,5-Bismonophosphate in the cytoplasm. Glycodeoxycholic acid sulfotransferase, encoded by Sult2a4.
- Glycodeoxycholic Acid + H2O + 0.912804 prot_standard → Deoxycholate + Glycine + H+ in the cytoplasm. Glycodeoxycholate Amidohydrolase (reversible), no gene assigned.
- Deoxycholate + H+ + NADPH + Oxygen + 0.13059 prot_D3Z707 → 3-dehydro-Deoxycholate + 2 H2O + NADP+ in the cytoplasm. 3-dehydro-deoxycholic acid formation, encoded by Cyp3a25.
- Deoxycholate + H+ + NADPH + Oxygen + 0.526455 prot_Q3UW87 → 3-dehydro-Deoxycholate + 2 H2O + NADP+ in the cytoplasm. 3-dehydro-deoxycholic acid formation, encoded by Cyp3a13.
- Deoxycholate + H+ + NADPH + Oxygen + 0.357375 prot_Q2KHL4 → 3-dehydro-Deoxycholate + 2 H2O + NADP+ in the cytoplasm. 3-dehydro-deoxycholic acid formation, encoded by Cyp3a16.
- Deoxycholate + H+ + NADPH + Oxygen + 3.34191 prot_Q9EQW4 → 3-dehydro-Deoxycholate + 2 H2O + NADP+ in the cytoplasm. 3-dehydro-deoxycholic acid formation, encoded by Cyp3a44.
- Deoxycholate + H+ + NADPH + Oxygen + 0.304686 prot_Q3UEN8 → 3-dehydro-Deoxycholate + 2 H2O + NADP+ in the cytoplasm. 3-dehydro-deoxycholic acid formation, encoded by Cyp3a11.
- Deoxycholate + H+ + NADPH + Oxygen + 0.228801 prot_A0A0G2JE14 → 3-dehydro-Deoxycholate + 2 H2O + NADP+ in the cytoplasm. 3-dehydro-deoxycholic acid formation, encoded by Cyp3a59.
- Deoxycholate + H+ + NADPH + Oxygen + 1.23229 prot_D3YYZ0 → 3-dehydro-Deoxycholate + 2 H2O + NADP+ in the cytoplasm. 3-dehydro-deoxycholic acid formation, encoded by Cyp3a57.
- Deoxycholate + H+ + NADPH + Oxygen + 0.224103 prot_Q9JMA7 → 3-dehydro-Deoxycholate + 2 H2O + NADP+ in the cytoplasm. 3-dehydro-deoxycholic acid formation, encoded by Cyp3a41b.
- Deoxycholate + 0.0117464 prot_Q3UEI8 + Uridine-5'-Diphosphate-Glucuronate → Deoxycholic acid-24glucuronide, CDA-24G + Uridine Diphosphate in the cytoplasm. UDP-Glucuronosyltransferase (UGT) cytosolic (deoxycholic acid), encoded by Ugt2b35.
- Deoxycholate + 0.0113713 prot_B7ZP03 + Uridine-5'-Diphosphate-Glucuronate → Deoxycholic acid-24glucuronide, CDA-24G + Uridine Diphosphate in the cytoplasm. UDP-Glucuronosyltransferase (UGT) cytosolic (deoxycholic acid), encoded by Ugt2b36.
- Deoxycholate + 0.0116328 prot_Q80X89 + Uridine-5'-Diphosphate-Glucuronate → Deoxycholic acid-24glucuronide, CDA-24G + Uridine Diphosphate in the cytoplasm. UDP-Glucuronosyltransferase (UGT) cytosolic (deoxycholic acid), encoded by Ugt2a1.
- Deoxycholate + 0.0117464 prot_Q3UEI8 + Uridine-5'-Diphosphate-Glucuronate → Deoxycholic acid-3glucuronide, CDA-3G + Uridine Diphosphate in the cytoplasm. UDP-Glucuronosyltransferase (UGT) cytosolic (deoxycholic acid), encoded by Ugt2b35.
- Deoxycholate + 0.0113713 prot_B7ZP03 + Uridine-5'-Diphosphate-Glucuronate → Deoxycholic acid-3glucuronide, CDA-3G + Uridine Diphosphate in the cytoplasm. UDP-Glucuronosyltransferase (UGT) cytosolic (deoxycholic acid), encoded by Ugt2b36.
- Deoxycholate + 0.0116328 prot_Q80X89 + Uridine-5'-Diphosphate-Glucuronate → Deoxycholic acid-3glucuronide, CDA-3G + Uridine Diphosphate in the cytoplasm. UDP-Glucuronosyltransferase (UGT) cytosolic (deoxycholic acid), encoded by Ugt2a1.
- Deoxycholate + 3'-Phosphoadenylyl Sulfate + 4.61292 prot_P52843 → Deoxycholic acid 3-sulfate + H+ + Adenosine 3,5-Bismonophosphate in the cytoplasm. Deoxycholic acid sulfotransferase, encoded by Sult2a1.
- Deoxycholate + 3'-Phosphoadenylyl Sulfate + 116.612 prot_V9GWV0 → Deoxycholic acid 3-sulfate + H+ + Adenosine 3,5-Bismonophosphate in the cytoplasm. Deoxycholic acid sulfotransferase, encoded by Sult2a6.
- Deoxycholate + 3'-Phosphoadenylyl Sulfate + 5.94536 prot_D3Z6M7 → Deoxycholic acid 3-sulfate + H+ + Adenosine 3,5-Bismonophosphate in the cytoplasm. Deoxycholic acid sulfotransferase, encoded by Sult2a5.
- Deoxycholate + 3'-Phosphoadenylyl Sulfate + 10.3089 prot_D3Z1W5 → Deoxycholic acid 3-sulfate + H+ + Adenosine 3,5-Bismonophosphate in the cytoplasm. Deoxycholic acid sulfotransferase, encoded by Sult2a3.
- Deoxycholate + 3'-Phosphoadenylyl Sulfate + 5.94536 prot_D3Z6M7 → Deoxycholic acid 3-sulfate + H+ + Adenosine 3,5-Bismonophosphate in the cytoplasm. Deoxycholic acid sulfotransferase, encoded by Sult2a4.
- ATP + CoA + Deoxycholate + 0.912804 prot_standard → Deoxycholoyl Coenzyme A + AMP + Diphosphate in the cytoplasm. Cholate- Coenzyme A Ligase, no gene assigned.
- Deoxycholoyl Coenzyme A + 0.145091 prot_Q91X34 + Taurine → CoA + H+ + Taurodeoxycholic Acid in the cytoplasm. Bile Acid-CoA:Amino Acid N-Acyltransferase, encoded by Baat.
- CoA + H+ + 0.145091 prot_Q91X34 + Taurodeoxycholic Acid → Deoxycholoyl Coenzyme A + Taurine in the cytoplasm. Bile Acid-CoA:Amino Acid N-Acyltransferase (reversible), encoded by Baat.
- Lithocholate + ATP + 0.145091 prot_Q91X34 + Taurine → Taurolithocholate + AMP + H+ + Diphosphate in the cytoplasm. Bile Acid-CoA:Amino Acid N-Acyltransferase, encoded by Baat.
- Taurolithocholate + 3'-Phosphoadenylyl Sulfate + 4.61292 prot_P52843 → Sulfotaurolithocholate + H+ + Adenosine 3,5-Bismonophosphate in the cytoplasm. Taurolithocholic Acid 3-Sulfate, encoded by Sult2a1.
- Taurolithocholate + 3'-Phosphoadenylyl Sulfate + 116.612 prot_V9GWV0 → Sulfotaurolithocholate + H+ + Adenosine 3,5-Bismonophosphate in the cytoplasm. Taurolithocholic Acid 3-Sulfate, encoded by Sult2a6.
- Taurolithocholate + 3'-Phosphoadenylyl Sulfate + 5.94536 prot_D3Z6M7 → Sulfotaurolithocholate + H+ + Adenosine 3,5-Bismonophosphate in the cytoplasm. Taurolithocholic Acid 3-Sulfate, encoded by Sult2a5.
- Taurolithocholate + 3'-Phosphoadenylyl Sulfate + 10.3089 prot_D3Z1W5 → Sulfotaurolithocholate + H+ + Adenosine 3,5-Bismonophosphate in the cytoplasm. Taurolithocholic Acid 3-Sulfate, encoded by Sult2a3.
- Taurolithocholate + 3'-Phosphoadenylyl Sulfate + 5.94536 prot_D3Z6M7 → Sulfotaurolithocholate + H+ + Adenosine 3,5-Bismonophosphate in the cytoplasm. Taurolithocholic Acid 3-Sulfate, encoded by Sult2a4.
- Choloyl Coenzyme A + 0.145091 prot_Q91X34 + Taurine → CoA + Taurocholic acid in the cytoplasm. Choloyl-CoA:glycine N-choloyltransferase Bile acid biosynthesis / Taurine and hypotaurine metabolism EC:2.3.1.65, encoded by Baat.
- 3'-Phosphoadenylyl Sulfate + 4.61292 prot_P52843 + Taurocholic acid → H+ + Adenosine 3,5-Bismonophosphate + Taurocholic acid 3-sulfate in the cytoplasm. Taurocholic acid sulfotransferase, encoded by Sult2a1.
- 3'-Phosphoadenylyl Sulfate + 116.612 prot_V9GWV0 + Taurocholic acid → H+ + Adenosine 3,5-Bismonophosphate + Taurocholic acid 3-sulfate in the cytoplasm. Taurocholic acid sulfotransferase, encoded by Sult2a6.
- 3'-Phosphoadenylyl Sulfate + 5.27895 prot_D3Z6M7 + Taurocholic acid → H+ + Adenosine 3,5-Bismonophosphate + Taurocholic acid 3-sulfate in the cytoplasm. Taurocholic acid sulfotransferase, encoded by Sult2a5.
- 3'-Phosphoadenylyl Sulfate + 9.93527 prot_D3Z1W5 + Taurocholic acid → H+ + Adenosine 3,5-Bismonophosphate + Taurocholic acid 3-sulfate in the cytoplasm. Taurocholic acid sulfotransferase, encoded by Sult2a3.
- 3'-Phosphoadenylyl Sulfate + 5.27895 prot_D3Z6M7 + Taurocholic acid → H+ + Adenosine 3,5-Bismonophosphate + Taurocholic acid 3-sulfate in the cytoplasm. Taurocholic acid sulfotransferase, encoded by Sult2a4.
- CoA + 0.145091 prot_Q91X34 + Taurocholic acid → Choloyl Coenzyme A + Taurine in the cytoplasm. Choloyl-CoA:glycine N-choloyltransferase Bile acid biosynthesis / Taurine and hypotaurine metabolism EC:2.3.1.65 (reversible), encoded by Baat.
- Choloyl Coenzyme A + H2O + 0.145987 prot_B2RTE4 → Cholate + CoA + H+ in the cytoplasm. Palmitoyl Coenzyme A Hydrolase, encoded by Acot6.
- Cholate + H+ + NADPH + Oxygen + 0.13059 prot_D3Z707 → 3-Dehydrocholic acid; 3oxo-7alpha,12alpha-Dihydroxy-5beta-cholan-24-oic acid + 2 H2O + NADP+ in the cytoplasm. 3-dehydrocholic acid formation, encoded by Cyp3a25.
- Cholate + H+ + NADPH + Oxygen + 0.526455 prot_Q3UW87 → 3-Dehydrocholic acid; 3oxo-7alpha,12alpha-Dihydroxy-5beta-cholan-24-oic acid + 2 H2O + NADP+ in the cytoplasm. 3-dehydrocholic acid formation, encoded by Cyp3a13.
- Cholate + H+ + NADPH + Oxygen + 0.357375 prot_Q2KHL4 → 3-Dehydrocholic acid; 3oxo-7alpha,12alpha-Dihydroxy-5beta-cholan-24-oic acid + 2 H2O + NADP+ in the cytoplasm. 3-dehydrocholic acid formation, encoded by Cyp3a16.
- Cholate + H+ + NADPH + Oxygen + 3.34191 prot_Q9EQW4 → 3-Dehydrocholic acid; 3oxo-7alpha,12alpha-Dihydroxy-5beta-cholan-24-oic acid + 2 H2O + NADP+ in the cytoplasm. 3-dehydrocholic acid formation, encoded by Cyp3a44.
- Cholate + H+ + NADPH + Oxygen + 0.304686 prot_Q3UEN8 → 3-Dehydrocholic acid; 3oxo-7alpha,12alpha-Dihydroxy-5beta-cholan-24-oic acid + 2 H2O + NADP+ in the cytoplasm. 3-dehydrocholic acid formation, encoded by Cyp3a11.
- Cholate + H+ + NADPH + Oxygen + 0.228801 prot_A0A0G2JE14 → 3-Dehydrocholic acid; 3oxo-7alpha,12alpha-Dihydroxy-5beta-cholan-24-oic acid + 2 H2O + NADP+ in the cytoplasm. 3-dehydrocholic acid formation, encoded by Cyp3a59.
- Cholate + H+ + NADPH + Oxygen + 1.23229 prot_D3YYZ0 → 3-Dehydrocholic acid; 3oxo-7alpha,12alpha-Dihydroxy-5beta-cholan-24-oic acid + 2 H2O + NADP+ in the cytoplasm. 3-dehydrocholic acid formation, encoded by Cyp3a57.